AGORA2 Lactobacillus equicursoris DSM 19284: Fatty acid synthesis
Organism: Lactobacillus equicursoris DSM 19284
91 reactions and 4 genes.
Reactions are grouped by the subsystem they have in other AGORA2 strains.

1. 2-methylpropionyl-ACPmalonyl-[acyl-carrier-protein] C-acyltransferase (decarboxylating) (3OAS2M3), EC 2.3.1.41
   2-methylpropionyl-ACP,isobutyryl-ACP + H+ + Malonyl-[acyl-carrier protein] => 4-methyl-3-oxo-pentanoyl-ACP + acyl carrier protein + CO2  (cytoplasm)
   Genes: BN147_RS08570 and BN147_RS08590

2. 4-methyl-3-oxo-pentanoyl-ACPNADP+ oxidoreductase (3OAR4M5), EC 1.1.1.100
   4-methyl-3-oxo-pentanoyl-ACP + H+ + NADPH <=> 4-methyl-3-hydroxy-pentanoyl-ACP + NADP+  (cytoplasm)
   Genes: BN147_RS08585

3. 3-methylbutanoyl-ACPmalonyl-[acyl-carrier-protein] C-acyltransferase (decarboxylating) (3OAS3M4), EC 2.3.1.41
   3-methylbutanoyl-ACP,isovaleryl-ACP + H+ + Malonyl-[acyl-carrier protein] => 5-methyl-3-oxo-hexanoyl-ACP + acyl carrier protein + CO2  (cytoplasm)
   Genes: BN147_RS08570 and BN147_RS08590

4. 5-methyl-3-oxo-hexanoyl-ACPNADP+ oxidoreductase (3OAR5M6), EC 1.1.1.100
   5-methyl-3-oxo-hexanoyl-ACP + H+ + NADPH <=> 5-methyl-3-hydroxy-hexanoyl-ACP + NADP+  (cytoplasm)
   Genes: BN147_RS08585

5. 5-methyl-3-hydroxy-hexanoyl-ACP hydro-lyase (3HAD5M6), EC 4.2.1.59
   5-methyl-3-hydroxy-hexanoyl-ACP => 5-methyl-trans-hex-2-enoyl-ACP + H2O  (cytoplasm)

6. 5-methyl-trans-hex-2-enoyl-ACPNAD+ oxidoreductase (A-specific) (EAR5M6x), EC 1.3.1.9
   5-methyl-trans-hex-2-enoyl-ACP + H+ + NADH => 5-methyl-hexanoyl-ACP + NAD+  (cytoplasm)
   Genes: BN147_RS08625

7. 5-methyl-hexanoyl-ACPmalonyl-[acyl-carrier-protein] C-acyltransferase (decarboxylating) (3OAS5M6), EC 2.3.1.41
   5-methyl-hexanoyl-ACP + H+ + Malonyl-[acyl-carrier protein] => 7-methyl-3-oxo-octanoyl-ACP + acyl carrier protein + CO2  (cytoplasm)
   Genes: BN147_RS08590 and BN147_RS08570

8. 7-methyl-3-oxo-octanoyl-ACPNADP+ oxidoreductase (3OAR7M8), EC 1.1.1.100
   7-methyl-3-oxo-octanoyl-ACP + H+ + NADPH <=> 7-methyl-3-hydroxy-octanoyl-ACP + NADP+  (cytoplasm)
   Genes: BN147_RS08585

9. 7-methyl-3-hydroxy-octanoyl-ACP hydro-lyase (3HAD7M8), EC 4.2.1.59
   7-methyl-3-hydroxy-octanoyl-ACP => 7-methyl-trans-oct-2-enoyl-ACP + H2O  (cytoplasm)

10. 7-methyl-trans-oct-2-enoyl-ACPNAD+ oxidoreductase (A-specific) (EAR7M8x), EC 1.3.1.9
   7-methyl-trans-oct-2-enoyl-ACP + H+ + NADH => 7-methyl-octanoyl-ACP + NAD+  (cytoplasm)
   Genes: BN147_RS08625

11. 7-methyl-octanoyl-ACPmalonyl-[acyl-carrier-protein] C-acyltransferase (decarboxylating) (3OAS7M8), EC 2.3.1.41
   7-methyl-octanoyl-ACP + H+ + Malonyl-[acyl-carrier protein] => 9-methyl-3-oxo-decanoyl-ACP + acyl carrier protein + CO2  (cytoplasm)
   Genes: BN147_RS08570 and BN147_RS08590

12. 9-methyl-3-oxo-decanoyl-ACPNADP+ oxidoreductase (3OAR9M10), EC 1.1.1.100
   9-methyl-3-oxo-decanoyl-ACP + H+ + NADPH <=> 9-methyl-3-hydroxy-decanoyl-ACP + NADP+  (cytoplasm)
   Genes: BN147_RS08585

13. 9-methyl-3-hydroxy-decanoyl-ACP hydro-lyase (3HAD9M10), EC 4.2.1.59
   9-methyl-3-hydroxy-decanoyl-ACP => 9-methyl-trans-dec-2-enoyl-ACP + H2O  (cytoplasm)

14. 9-methyl-trans-dec-2-enoyl-ACPNAD+ oxidoreductase (A-specific) (EAR9M10x), EC 1.3.1.9
   9-methyl-trans-dec-2-enoyl-ACP + H+ + NADH => 9-methyl-decanoyl-ACP + NAD+  (cytoplasm)
   Genes: BN147_RS08625

15. 9-methyl-decanoyl-ACPmalonyl-[acyl-carrier-protein] C-acyltransferase (decarboxylating) (3OAS9M10), EC 2.3.1.41
   9-methyl-decanoyl-ACP + H+ + Malonyl-[acyl-carrier protein] => 11-methyl-3-oxo-dodecanoyl-ACP + acyl carrier protein + CO2  (cytoplasm)
   Genes: BN147_RS08570 and BN147_RS08590

16. 11-methyl-3-oxo-dodecanoyl-ACPNADP+ oxidoreductase (3OAR11M12), EC 1.1.1.100
   11-methyl-3-oxo-dodecanoyl-ACP + H+ + NADPH <=> 11-methyl-3-hydroxy-dodecanoyl-ACP + NADP+  (cytoplasm)
   Genes: BN147_RS08585

17. 11-methyl-3-hydroxy-dodecanoyl-ACP hydro-lyase (3HAD11M12), EC 4.2.1.59
   11-methyl-3-hydroxy-dodecanoyl-ACP => 11-methyl-trans-dodec-2-enoyl-ACP + H2O  (cytoplasm)

18. 11-methyl-trans-dodec-2-enoyl-ACPNAD+ oxidoreductase (A-specific) (EAR11M12x), EC 1.3.1.9
   11-methyl-trans-dodec-2-enoyl-ACP + H+ + NADH => 11-methyl-dodecanoyl-ACP + NAD+  (cytoplasm)
   Genes: BN147_RS08625

19. 11-methyl-dodecanoyl-ACPmalonyl-[acyl-carrier-protein] C-acyltransferase (decarboxylating) (3OAS11M12), EC 2.3.1.41
   11-methyl-dodecanoyl-ACP + H+ + Malonyl-[acyl-carrier protein] => 13-methyl-3-oxo-tetra-decanoyl-ACP + acyl carrier protein + CO2  (cytoplasm)
   Genes: BN147_RS08570 and BN147_RS08590

20. 13-methyl-3-oxo-tetra-decanoyl-ACPNADP+ oxidoreductase (3OAR13M14), EC 1.1.1.100
   13-methyl-3-oxo-tetra-decanoyl-ACP + H+ + NADPH <=> 13-methyl-3-hydroxy-tetra-decanoyl-ACP + NADP+  (cytoplasm)
   Genes: BN147_RS08585

21. 13-methyl-3-hydroxy-tetra-decanoyl-ACP hydro-lyase (3HAD13M14), EC 4.2.1.59
   13-methyl-3-hydroxy-tetra-decanoyl-ACP => 13-methyl-trans-tetra-dec-2-enoyl-ACP + H2O  (cytoplasm)

22. 13-methyl-trans-tetra-dec-2-enoyl-ACPNAD+ oxidoreductase (A-specific) (EAR13M14x), EC 1.3.1.9
   13-methyl-trans-tetra-dec-2-enoyl-ACP + H+ + NADH => 13-methyl-tetra-decanoyl-ACP + NAD+  (cytoplasm)
   Genes: BN147_RS08625

23. 13-methyl-tetra-decanoyl-ACPmalonyl-[acyl-carrier-protein] C-acyltransferase (decarboxylating) (3OAS13M14), EC 2.3.1.41
   13-methyl-tetra-decanoyl-ACP + H+ + Malonyl-[acyl-carrier protein] => 15-methyl-3-oxo-hexa-decanoyl-ACP + acyl carrier protein + CO2  (cytoplasm)
   Genes: BN147_RS08570 and BN147_RS08590

24. 15-methyl-3-oxo-hexa-decanoyl-ACPNADP+ oxidoreductase (3OAR15M16), EC 1.1.1.100
   15-methyl-3-oxo-hexa-decanoyl-ACP + H+ + NADPH <=> 15-methyl-3-hydroxy-hexa-decanoyl-ACP + NADP+  (cytoplasm)
   Genes: BN147_RS08585

25. 15-methyl-3-hydroxy-hexa-decanoyl-ACP hydro-lyase (3HAD15M16), EC 4.2.1.59
   15-methyl-3-hydroxy-hexa-decanoyl-ACP => 15-methyl-trans-hexa-dec-2-enoyl-ACP + H2O  (cytoplasm)

26. 15-methyl-trans-hexa-dec-2-enoyl-ACPNAD+ oxidoreductase (A-specific) (EAR15M16x), EC 1.3.1.9
   15-methyl-trans-hexa-dec-2-enoyl-ACP + H+ + NADH => 15-methyl-hexa-decanoyl-ACP + NAD+  (cytoplasm)
   Genes: BN147_RS08625

27. 4-methyl-3-oxo-hexanoyl-ACPmalonyl-[acyl-carrier-protein] C-acyltransferase (decarboxylating) (3OAS4M3O6), EC 2.3.1.41
   2-methylbutanoyl-ACP,2-methylbutyryl-ACP + H+ + Malonyl-[acyl-carrier protein] => 4-methyl-3-oxo-hexanoyl-ACP + acyl carrier protein + CO2  (cytoplasm)
   Genes: BN147_RS08570 and BN147_RS08590

28. 4-methyl-3-oxo-hexanoyl-ACPNADP+ oxidoreductase (3OAR4M6), EC 1.1.1.100
   4-methyl-3-oxo-hexanoyl-ACP + H+ + NADPH <=> 4-methyl-3-hydroxy-hexanoyl-ACP + NADP+  (cytoplasm)
   Genes: BN147_RS08585

29. 4-methyl-3-hydroxy-hexanoyl-ACP hydro-lyase (3HAD4M6), EC 4.2.1.59
   4-methyl-3-hydroxy-hexanoyl-ACP => 4-methyl-trans-hex-2-enoyl-ACP + H2O  (cytoplasm)

30. 4-methyl-trans-hex-2-enoyl-ACPNAD+ oxidoreductase (A-specific) (EAR4M6x), EC 1.3.1.9
   4-methyl-trans-hex-2-enoyl-ACP + H+ + NADH => 4-methyl-hexanoyl-ACP + NAD+  (cytoplasm)
   Genes: BN147_RS08625

31. 4-methyl-hexanoyl-ACPmalonyl-[acyl-carrier-protein] C-acyltransferase (decarboxylating) (3OAS4M6), EC 2.3.1.41
   4-methyl-hexanoyl-ACP + H+ + Malonyl-[acyl-carrier protein] => 6-methyl-3-oxo-octanoyl-ACP + acyl carrier protein + CO2  (cytoplasm)
   Genes: BN147_RS08570 and BN147_RS08590

32. 6-methyl-3-oxo-octanoyl-ACPNADP+ oxidoreductase (3OAR6M8), EC 1.1.1.100
   6-methyl-3-oxo-octanoyl-ACP + H+ + NADPH <=> 6-methyl-3-hydroxy-octanoyl-ACP + NADP+  (cytoplasm)
   Genes: BN147_RS08585

33. 6-methyl-3-hydroxy-octanoyl-ACP hydro-lyase (3HAD6M8), EC 4.2.1.59
   6-methyl-3-hydroxy-octanoyl-ACP => 6-methyl-trans-oct-2-enoyl-ACP + H2O  (cytoplasm)

34. 6-methyl-trans-oct-2-enoyl-ACPNAD+ oxidoreductase (A-specific) (EAR6M8x), EC 1.3.1.9
   6-methyl-trans-oct-2-enoyl-ACP + H+ + NADH => 6-methyl-octanoyl-ACP + NAD+  (cytoplasm)
   Genes: BN147_RS08625

35. 6-methyl-octanoyl-ACPmalonyl-[acyl-carrier-protein] C-acyltransferase (decarboxylating) (3OAS6M8), EC 2.3.1.41
   6-methyl-octanoyl-ACP + H+ + Malonyl-[acyl-carrier protein] => 8-methyl-3-oxo-decanoyl-ACP + acyl carrier protein + CO2  (cytoplasm)
   Genes: BN147_RS08590 and BN147_RS08570

36. 8-methyl-3-oxo-decanoyl-ACPNADP+ oxidoreductase (3OAR8M10), EC 1.1.1.100
   8-methyl-3-oxo-decanoyl-ACP + H+ + NADPH <=> 8-methyl-3-hydroxy-decanoyl-ACP + NADP+  (cytoplasm)
   Genes: BN147_RS08585

37. 8-methyl-3-hydroxy-decanoyl-ACP hydro-lyase (3HAD8M10), EC 4.2.1.59
   8-methyl-3-hydroxy-decanoyl-ACP => 8-methyl-trans-dec-2-enoyl-ACP + H2O  (cytoplasm)

38. 8-methyl-trans-dec-2-enoyl-ACPNAD+ oxidoreductase (A-specific) (EAR8M10x), EC 1.3.1.9
   8-methyl-trans-dec-2-enoyl-ACP + H+ + NADH => 8-methyl-decanoyl-ACP + NAD+  (cytoplasm)
   Genes: BN147_RS08625

39. 8-methyl-decanoyl-ACPmalonyl-[acyl-carrier-protein] C-acyltransferase (decarboxylating) (3OAS8M10), EC 2.3.1.41
   8-methyl-decanoyl-ACP + H+ + Malonyl-[acyl-carrier protein] => 10-methyl-3-oxo-dodecanoyl-ACP + acyl carrier protein + CO2  (cytoplasm)
   Genes: BN147_RS08570 and BN147_RS08590

40. 10-methyl-3-oxo-dodecanoyl-ACPNADP+ oxidoreductase (3OAR10M12), EC 1.1.1.100
   10-methyl-3-oxo-dodecanoyl-ACP + H+ + NADPH <=> 10-methyl-3-hydroxy-dodecanoyl-ACP + NADP+  (cytoplasm)
   Genes: BN147_RS08585

41. 10-methyl-3-hydroxy-dodecanoyl-ACP hydro-lyase (3HAD10M12), EC 4.2.1.59
   10-methyl-3-hydroxy-dodecanoyl-ACP => 10-methyl-trans-dodec-2-enoyl-ACP + H2O  (cytoplasm)

42. 10-methyl-trans-dodec-2-enoyl-ACPNAD+ oxidoreductase (A-specific) (EAR10M12x), EC 1.3.1.9
   10-methyl-trans-dodec-2-enoyl-ACP + H+ + NADH => 10-methyl-dodecanoyl-ACP + NAD+  (cytoplasm)
   Genes: BN147_RS08625

43. 10-methyl-dodecanoyl-ACPmalonyl-[acyl-carrier-protein] C-acyltransferase (decarboxylating) (3OAS10M12), EC 2.3.1.41
   10-methyl-dodecanoyl-ACP + H+ + Malonyl-[acyl-carrier protein] => 12-methyl-3-oxo-tetra-decanoyl-ACP + acyl carrier protein + CO2  (cytoplasm)
   Genes: BN147_RS08590 and BN147_RS08570

44. 12-methyl-3-oxo-tetra-decanoyl-ACPNADP+ oxidoreductase (3OAR12M14), EC 1.1.1.100
   12-methyl-3-oxo-tetra-decanoyl-ACP + H+ + NADPH <=> 12-methyl-3-hydroxy-tetra-decanoyl-ACP + NADP+  (cytoplasm)
   Genes: BN147_RS08585

45. 12-methyl-3-hydroxy-tetra-decanoyl-ACP hydro-lyase (3HAD12M14), EC 4.2.1.59
   12-methyl-3-hydroxy-tetra-decanoyl-ACP => 12-methyl-trans-tetra-dec-2-enoyl-ACP + H2O  (cytoplasm)

46. 12-methyl-trans-tetra-dec-2-enoyl-ACPNAD+ oxidoreductase (A-specific) (EAR12M14x), EC 1.3.1.9
   12-methyl-trans-tetra-dec-2-enoyl-ACP + H+ + NADH => 12-methyl-tetra-decanoyl-ACP + NAD+  (cytoplasm)
   Genes: BN147_RS08625

47. 12-methyl-tetra-decanoyl-ACPmalonyl-[acyl-carrier-protein] C-acyltransferase (decarboxylating) (3OAS12M14), EC 2.3.1.41
   12-methyl-tetra-decanoyl-ACP + H+ + Malonyl-[acyl-carrier protein] => 14-methyl-3-oxo-hexa-decanoyl-ACP + acyl carrier protein + CO2  (cytoplasm)
   Genes: BN147_RS08590 and BN147_RS08570

48. 14-methyl-3-oxo-hexa-decanoyl-ACPNADP+ oxidoreductase (3OAR14M16), EC 1.1.1.100
   14-methyl-3-oxo-hexa-decanoyl-ACP + H+ + NADPH <=> 14-methyl-3-hydroxy-hexa-decanoyl-ACP + NADP+  (cytoplasm)
   Genes: BN147_RS08585

49. 14-methyl-3-hydroxy-hexa-decanoyl-ACP hydro-lyase (3HAD14M16), EC 4.2.1.59
   14-methyl-3-hydroxy-hexa-decanoyl-ACP => 14-methyl-trans-hexa-dec-2-enoyl-ACP + H2O  (cytoplasm)

50. 14-methyl-trans-hexa-dec-2-enoyl-ACPNAD+ oxidoreductase (A-specific) (EAR14M16x), EC 1.3.1.9
   14-methyl-trans-hexa-dec-2-enoyl-ACP + H+ + NADH => 14-methyl-hexa-decanoyl-ACP + NAD+  (cytoplasm)
   Genes: BN147_RS08625

51. enoyl-[acyl-carrier-protein] reductase (NADH) (n-C10:0) (EAR100x), EC 1.3.1.9
   H+ + NADH + trans-Dec-2-enoyl-[acyl-carrier protein] => Decanoyl-ACP (n-C10:0ACP) + NAD+  (cytoplasm)
   Genes: BN147_RS08625

52. 3-oxoacyl-[acyl-carrier-protein] synthase (n-C12:0) (3OAS120), EC 2.3.1.41
   Decanoyl-ACP (n-C10:0ACP) + H+ + Malonyl-[acyl-carrier protein] => 3-Oxododecanoyl-[acyl-carrier protein] + acyl carrier protein + CO2  (cytoplasm)
   Genes: BN147_RS08570 and BN147_RS08590

53. 3-oxoacyl-[acyl-carrier-protein] reductase (n-C12:0) (3OAR120), EC 1.1.1.100
   3-Oxododecanoyl-[acyl-carrier protein] + H+ + NADPH <=> (R)-3-Hydroxydodecanoyl-[acyl-carrier protein] + NADP+  (cytoplasm)
   Genes: BN147_RS08585

54. 10-methyl-trans-undec-2-enoyl-ACPNAD+ oxidoreductase (A-specific) (EAR10M11x), EC 1.3.1.9
   10-methyl-trans-undec-2-enoyl-ACP + H+ + NADH => 10-methyl-undecanoyl-ACP + NAD+  (cytoplasm)
   Genes: BN147_RS08625

55. 10-methyl-undecanoyl-ACPmalonyl-[acyl-carrier-protein] C-acyltransferase (decarboxylating) (3OAS10M11), EC 2.3.1.41
   10-methyl-undecanoyl-ACP + H+ + Malonyl-[acyl-carrier protein] => 12-methyl-3-oxo-tridecanoyl-ACP + acyl carrier protein + CO2  (cytoplasm)
   Genes: BN147_RS08570 and BN147_RS08590

56. 12-methyl-3-oxo-tridecanoyl-ACPNADP+ oxidoreductase (3OAR12M13), EC 1.1.1.100
   12-methyl-3-oxo-tridecanoyl-ACP + H+ + NADPH <=> 12-methyl-3-hydroxy-tridecanoyl-ACP + NADP+  (cytoplasm)
   Genes: BN147_RS08585

57. enoyl-[acyl-carrier-protein] reductase (NADH) (n-C12:0) (EAR120x), EC 1.3.1.9
   H+ + NADH + trans-Dodec-2-enoyl-[acyl-carrier protein] => Dodecanoyl-ACP (n-C12:0ACP) + NAD+  (cytoplasm)
   Genes: BN147_RS08625

58. 3-oxoacyl-[acyl-carrier-protein] synthase (n-C14:0) (3OAS140), EC 2.3.1.41
   Dodecanoyl-ACP (n-C12:0ACP) + H+ + Malonyl-[acyl-carrier protein] => 3-Oxotetradecanoyl-[acyl-carrier protein] + acyl carrier protein + CO2  (cytoplasm)
   Genes: BN147_RS08590 and BN147_RS08570

59. 3-oxoacyl-[acyl-carrier-protein] reductase (n-C14:0) (3OAR140), EC 1.1.1.100
   3-Oxotetradecanoyl-[acyl-carrier protein] + H+ + NADPH <=> (R)-3-Hydroxytetradecanoyl-[acyl-carrier protein] + NADP+  (cytoplasm)
   Genes: BN147_RS08585

60. 12-methyl-trans-tridec-2-enoyl-ACPNAD+ oxidoreductase (A-specific) (EAR12M13x), EC 1.3.1.9
   12-methyl-trans-tridec-2-enoyl-ACP + H+ + NADH => 12-methyl-tridecanoyl-ACP + NAD+  (cytoplasm)
   Genes: BN147_RS08625

61. 12-methyl-tridecanoyl-ACPmalonyl-[acyl-carrier-protein] C-acyltransferase (decarboxylating) (3OAS12M13), EC 2.3.1.41
   12-methyl-tridecanoyl-ACP + H+ + Malonyl-[acyl-carrier protein] => 14-methyl-3-oxo-pentadecanoyl-ACP + acyl carrier protein + CO2  (cytoplasm)
   Genes: BN147_RS08570 and BN147_RS08590

62. 14-methyl-3-oxo-pentadecanoyl-ACPNADP+ oxidoreductase (3OAR14M15), EC 1.1.1.100
   14-methyl-3-oxo-pentadecanoyl-ACP + H+ + NADPH <=> 14-methyl-3-hydroxy-pentadecanoyl-ACP + NADP+  (cytoplasm)
   Genes: BN147_RS08585

63. enoyl-[acyl-carrier-protein] reductase (NADH) (n-C14:0) (EAR140x), EC 1.3.1.9
   H+ + NADH + trans-Tetradec-2-enoyl-[acyl-carrier protein] => Myristoyl-ACP (n-C14:0ACP) + NAD+  (cytoplasm)
   Genes: BN147_RS08625

64. 3-oxoacyl-[acyl-carrier-protein] synthase (n-C16:0) (3OAS160), EC 2.3.1.41
   H+ + Malonyl-[acyl-carrier protein] + Myristoyl-ACP (n-C14:0ACP) => 3-Oxohexadecanoyl-[acyl-carrier protein] + acyl carrier protein + CO2  (cytoplasm)
   Genes: BN147_RS08590 and BN147_RS08570

65. 3-oxoacyl-[acyl-carrier-protein] reductase (n-C16:0) (3OAR160), EC 1.1.1.100
   3-Oxohexadecanoyl-[acyl-carrier protein] + H+ + NADPH <=> R-3-hydroxypalmitoyl-[acyl-carrier protein] + NADP+  (cytoplasm)
   Genes: BN147_RS08585

66. 14-methyl-trans-pentadec-2-enoyl-ACPNAD+ oxidoreductase (A-specific) (EAR14M15x), EC 1.3.1.9
   14-methyl-trans-pentadec-2-enoyl-ACP + H+ + NADH => 14-methyl-pentadecanoyl-ACP + NAD+  (cytoplasm)
   Genes: BN147_RS08625

67. enoyl-[acyl-carrier-protein] reductase (NADH) (n-C16:0) (EAR160x), EC 1.3.1.9
   H+ + NADH + trans-Hexadec-2-enoyl-[acyl-carrier protein] => NAD+ + Palmitoyl-ACP (n-C16:0ACP)  (cytoplasm)
   Genes: BN147_RS08625

68. 3-oxoacyl-[acyl-carrier-protein] synthase (n-C18:0) (3OAS180), EC 2.3.1.41
   H+ + Malonyl-[acyl-carrier protein] + Palmitoyl-ACP (n-C16:0ACP) => 3-Oxooctadecanoyl-[acyl-carrier protein] + acyl carrier protein + CO2  (cytoplasm)
   Genes: BN147_RS08590 and BN147_RS08570

69. 3-oxoacyl-[acyl-carrier-protein] reductase (n-C18:0) (3OAR180), EC 1.1.1.100
   3-Oxooctadecanoyl-[acyl-carrier protein] + H+ + NADPH <=> (R)-3-Hydroxyoctadecanoyl-[acyl-carrier protein] + NADP+  (cytoplasm)
   Genes: BN147_RS08585

70. enoyl-[acyl-carrier-protein] reductase (NADH) (n-C18:0) (EAR180x), EC 1.3.1.9
   H+ + NADH + trans-octadec-2-enoyl-[acyl-carrier protein] => NAD+ + Octadecanoyl-ACP (n-C18:0ACP)  (cytoplasm)
   Genes: BN147_RS08625

71. enoyl-[acyl-carrier-protein] reductase (NADH) (n-C4:0) (EAR40x), EC 1.3.1.9
   But-2-enoyl-[acyl-carrier protein] + H+ + NADH => Butyryl-ACP (n-C4:0ACP) + NAD+  (cytoplasm)
   Genes: BN147_RS08625

72. 3-oxoacyl-[acyl-carrier-protein] synthase (n-C6:0) (3OAS60), EC 2.3.1.41
   Butyryl-ACP (n-C4:0ACP) + H+ + Malonyl-[acyl-carrier protein] => 3-Oxohexanoyl-[acyl-carrier protein] + acyl carrier protein + CO2  (cytoplasm)
   Genes: BN147_RS08590 and BN147_RS08570

73. 3-oxoacyl-[acyl-carrier-protein] reductase (n-C6:0) (3OAR60), EC 1.1.1.100
   3-Oxohexanoyl-[acyl-carrier protein] + H+ + NADPH <=> (R)-3-Hydroxyhexanoyl-[acyl-carrier protein] + NADP+  (cytoplasm)
   Genes: BN147_RS08585

74. 4-methyl-trans-pent-2-enoyl-ACPNAD+ oxidoreductase (A-specific) (EAR4M5x), EC 1.3.1.9
   4-methyl-trans-pent-2-enoyl-ACP + H+ + NADH => 4-methyl-pentanoyl-ACP + NAD+  (cytoplasm)
   Genes: BN147_RS08625

75. 4-methyl-pentanoyl-ACPmalonyl-[acyl-carrier-protein] C-acyltransferase (decarboxylating) (3OAS4M5), EC 2.3.1.41
   4-methyl-pentanoyl-ACP + H+ + Malonyl-[acyl-carrier protein] => 6-methyl-3-oxo-heptanoyl-ACP + acyl carrier protein + CO2  (cytoplasm)
   Genes: BN147_RS08590 and BN147_RS08570

76. 6-methyl-3-oxo-heptanoyl-ACPNADP+ oxidoreductase (3OAR6M7), EC 1.1.1.100
   6-methyl-3-oxo-heptanoyl-ACP + H+ + NADPH <=> 6-methyl-3-hydroxy-heptanoyl-ACP + NADP+  (cytoplasm)
   Genes: BN147_RS08585

77. enoyl-[acyl-carrier-protein] reductase (NADH) (n-C6:0) (EAR60x), EC 1.3.1.9
   H+ + NADH + trans-Hex-2-enoyl-[acyl-carrier protein] => Hexanoyl-ACP (n-C6:0ACP) + NAD+  (cytoplasm)
   Genes: BN147_RS08625

78. 3-oxoacyl-[acyl-carrier-protein] synthase (n-C8:0) (3OAS80), EC 2.3.1.41
   H+ + Hexanoyl-ACP (n-C6:0ACP) + Malonyl-[acyl-carrier protein] => 3-Oxooctanoyl-[acyl-carrier protein] + acyl carrier protein + CO2  (cytoplasm)
   Genes: BN147_RS08570 and BN147_RS08590

79. 3-oxoacyl-[acyl-carrier-protein] reductase (n-C8:0) (3OAR80), EC 1.1.1.100
   3-Oxooctanoyl-[acyl-carrier protein] + H+ + NADPH <=> (R)-3-Hydroxyoctanoyl-[acyl-carrier protein] + NADP+  (cytoplasm)
   Genes: BN147_RS08585

80. 6-methyl-trans-hept-2-enoyl-ACPNAD+ oxidoreductase (A-specific) (EAR6M7x), EC 1.3.1.9
   6-methyl-trans-hept-2-enoyl-ACP + H+ + NADH => 6-methyl-heptanoyl-ACP + NAD+  (cytoplasm)
   Genes: BN147_RS08625

81. 6-methyl-heptanoyl-ACPmalonyl-[acyl-carrier-protein] C-acyltransferase (decarboxylating) (3OAS6M7), EC 2.3.1.41
   6-methyl-heptanoyl-ACP + H+ + Malonyl-[acyl-carrier protein] => 8-methyl-3-oxo-nonanoyl-ACP + acyl carrier protein + CO2  (cytoplasm)
   Genes: BN147_RS08590 and BN147_RS08570

82. 8-methyl-3-oxo-nonanoyl-ACPNADP+ oxidoreductase (3OAR8M9), EC 1.1.1.100
   8-methyl-3-oxo-nonanoyl-ACP + H+ + NADPH <=> 8-methyl-3-hydroxy-nonanoyl-ACP + NADP+  (cytoplasm)
   Genes: BN147_RS08585

83. enoyl-[acyl-carrier-protein] reductase (NADH) (n-C8:0) (EAR80x), EC 1.3.1.9
   H+ + NADH + trans-Oct-2-enoyl-[acyl-carrier protein] => NAD+ + Octanoyl-ACP (n-C8:0ACP)  (cytoplasm)
   Genes: BN147_RS08625

84. 3-oxoacyl-[acyl-carrier-protein] synthase (n-C10:0) (3OAS100), EC 2.3.1.41
   H+ + Malonyl-[acyl-carrier protein] + Octanoyl-ACP (n-C8:0ACP) => 3-Oxodecanoyl-[acyl-carrier protein] + acyl carrier protein + CO2  (cytoplasm)
   Genes: BN147_RS08590 and BN147_RS08570

85. 3-oxoacyl-[acyl-carrier-protein] reductase (n-C10:0) (3OAR100), EC 1.1.1.100
   3-Oxodecanoyl-[acyl-carrier protein] + H+ + NADPH <=> (R)-3-Hydroxydecanoyl-[acyl-carrier protein] + NADP+  (cytoplasm)
   Genes: BN147_RS08585

86. 8-methyl-trans-non-2-enoyl-ACPNAD+ oxidoreductase (A-specific) (EAR8M9x), EC 1.3.1.9
   8-methyl-trans-non-2-enoyl-ACP + H+ + NADH => 8-methyl-nonanoyl-ACP + NAD+  (cytoplasm)
   Genes: BN147_RS08625

87. 8-methyl-nonanoyl-ACPmalonyl-[acyl-carrier-protein] C-acyltransferase (decarboxylating) (3OAS8M9), EC 2.3.1.41
   8-methyl-nonanoyl-ACP + H+ + Malonyl-[acyl-carrier protein] => 10-methyl-3-oxo-undecanoyl-ACP + acyl carrier protein + CO2  (cytoplasm)
   Genes: BN147_RS08570 and BN147_RS08590

88. 10-methyl-3-oxo-undecanoyl-ACPNADP+ oxidoreductase (3OAR10M11), EC 1.1.1.100
   10-methyl-3-oxo-undecanoyl-ACP + H+ + NADPH <=> 10-methyl-3-hydroxy-undecanoyl-ACP + NADP+  (cytoplasm)
   Genes: BN147_RS08585

89. beta-ketoacyl-ACP synthase (KAS14), EC 2.3.1.41
   Acetyl-ACP + H+ + Malonyl-[acyl-carrier protein] => acyl carrier protein + Acetoacetyl-ACP + CO2  (cytoplasm)
   Genes: BN147_RS08590 and BN147_RS08570

90. 3-oxoacyl-[acyl-carrier-protein] reductase (n-C4:0) (3OAR40), EC 1.1.1.100
   Acetoacetyl-ACP + H+ + NADPH <=> (3R)-3-Hydroxyacyl-[acyl-carrier protein] + NADP+  (cytoplasm)
   Genes: BN147_RS08585

91. b-ketoacyl synthetase (n-C18:1), reversed (KAS17rev), EC 2.3.1.41
   8 CO2 + 9 CoA + 7 H2O + 15 NADP+ + octadecenoate (n-C18:1) => Acetyl-CoA + 22 H+ + 8 Malonyl-CoA + 15 NADPH  (cytoplasm)